Fructose and mannose metabolism in Methylobacterium radiotolerans JCM 2831
Subsystem of AGORA 1.03 Methylobacterium radiotolerans JCM 2831, a genome-scale metabolic model of Methylobacterium radiotolerans JCM 2831. It holds 14 reactions and 13 genes.

1. L-fucose isomerase (FCI), EC 5.3.1.3
   L-fucose <-> L-fuculose  (cytosol)

2. L-fuculokinase (FCLK), EC 2.7.1.51
   ATP + L-fuculose -> ADP + L-Fuculose 1-phosphate + H+  (cytosol)

3. L-fuculose 1-phosphate aldolase (FCLPA), EC 4.1.2.17
   L-Fuculose 1-phosphate <-> Dihydroxyacetone phosphate + (S)-lactaldehyde  (cytosol)

4. D-Fructose 1-Phosphate D-Glyceraldehyde-3-Phosphate-Lyase (FBA2), EC 4.1.2.13
   D-Fructose 1-phosphate <-> Dihydroxyacetone phosphate + D-Glyceraldehyde  (cytosol)
   Genes: g.1428.peg.492

5. Rhamnulose-1-phosphate aldolase (RMPA), EC 4.1.2.19
   L-Rhamnulose 1-phosphate <-> Dihydroxyacetone phosphate + (S)-lactaldehyde  (cytosol)
   Genes: g.1428.peg.1169 or g.1428.peg.3232

6. mannose-1-phosphate guanylyltransferase (MAN1PT), EC 2.7.7.13
   GTP + H+ + D-Mannose 1-phosphate -> GDP-alpha-D-mannose(2-) + Diphosphate  (cytosol)
   Genes: g.1428.peg.4844 or g.1428.peg.4844

7. GDP-D-Mannose Dehydratase (GMAND), EC 4.2.1.47
   GDP-alpha-D-mannose(2-) -> GDP-4-dehydro-6-deoxy-alpha-D-mannose(2-) + H2O  (cytosol)
   Genes: g.1428.peg.1664 or g.1428.peg.215

8. GDP-L-Fucose Synthase (GFUCS), EC 1.1.1.271
   GDP-4-dehydro-6-deoxy-alpha-D-mannose(2-) + H+ + NADPH -> GDP-L-fucose(2-) + NADP+  (cytosol)
   Genes: g.1428.peg.2746

9. Phosphomannomutase (PMANM), EC 5.4.2.8
   D-Mannose 1-phosphate <-> D-Mannose 6-phosphate  (cytosol)
   Genes: g.1428.peg.594 or g.1428.peg.339 or g.1428.peg.145

10. Mannose-6-Phosphate Isomerase (MAN6PI), EC 5.3.1.8
   D-Mannose 6-phosphate <-> D-Fructose 6-phosphate  (cytosol)
   Genes: g.1428.peg.4844

11. D-Fructose-6-phosphate D-erythrose-4-phosphate-lyase (F6PE4PL)
   D-Fructose 6-phosphate + phosphate -> Acetyl phosphate + D-Erythrose 4-phosphate + H2O  (cytosol)
   Genes: g.1428.peg.1169 or g.1428.peg.3232

12. xylose isomerase (XYLI2), EC 5.3.1.5
   D-glucose <-> D-Fructose  (cytosol)
   Genes: g.1428.peg.1927

13. Hexokinase (D-Fructose:ATP) (HEX7), EC 2.7.1.1, 2.7.1.4
   ATP + D-Fructose -> ADP + D-Fructose 6-phosphate + H+  (cytosol)
   Genes: g.1428.peg.2465

14. Ketohexokinase (KHK), EC 2.7.1.3
   ATP + D-Fructose -> ADP + D-Fructose 1-phosphate + H+  (cytosol)
   Genes: g.1428.peg.204